698952.3 (emmamglass/bacterialvaginosis_interactions): Pyruvate metabolism
Organism: Gardnerella vaginalis 0288E
4 reactions and 4 genes.
The model file names no subsystems; reactions are grouped by the subsystem or pathway that their identifiers have in BiGG, VMH, KEGG or MetaCyc, so a group may be only a fragment of its pathway.
The model names genes by KEGG entries, such as gvg:HMPREF0421_20633. These are probably homologs, not this organism's own genes.

1. Pyruvate Formate Lyase (rxn34258_c), EC 2.3.1.54
   CoA + Pyruvate <-> Formate + Acetyl-CoA  (cytosol)
   Genes: gvg:HMPREF0421_20633

2. NTP:pyruvate O2-phosphotransferase (rxn01667_c), EC 2.7.1.40
   NTP + Pyruvate <-> NDP + Phosphoenolpyruvate + H+  (cytosol)
   Genes: gvg:HMPREF0421_20976

3. Phosphoenolpyruvate Carboxylase (rxn32421_c), EC 4.1.1.31
   CO2 + Phosphoenolpyruvate + H2O <-> Oxaloacetate + Phosphate + H+  (cytosol)
   Genes: gvg:HMPREF0421_20155

4. Glyoxalase Ii (rxn33079_c), EC 3.1.2.6
   (R)-S-Lactoylglutathione + H2O <-> D-Lactate + GSH + H+  (cytosol)
   Genes: hde:HDEF_2129

Genes: gvg:HMPREF0421_20155, gvg:HMPREF0421_20633, gvg:HMPREF0421_20976, hde:HDEF_2129